AGORA2 Helicobacter pylori F32: Tyrosine metabolism
Organism: Helicobacter pylori F32
6 reactions and 6 genes.
Reactions are grouped by the subsystem they have in other AGORA2 strains.

1. 3, 4-Dihydroxyphenylethyleneglycol:NAD+ Oxidoreductase (34DHOXPEGOX), EC 1.1.1.1
   3,4-Dihydroxymandelaldehyde + H+ + NADH ⇌ 3,4-Dihydroxyphenylethyleneglycol + NAD+  (cytoplasm)
   Genes: HPF32_RS05335

2. Arogenate dehydrogenase (NAD+) (L_AROND), EC 1.3.1.43
   L-Arogenate + NAD+ ⇌ CO2 + NADH + L-tyrosine  (cytoplasm)
   Genes: 102608.4.27_24.peg

3. Tyrosine Transaminase (TYRTA), EC 2.6.1.1, 2.6.1.5, 2.6.1.57, 2.6.1.9
   2-Oxoglutarate + L-tyrosine ⇌ 3-(4-hydroxyphenyl)pyruvate + L-glutamate  (cytoplasm)
   Genes: 102608.4.683_10_21.peg

4. prephenate dehydrogenase (PPND), EC 1.3.1.12
   NAD+ + Prephenate → 3-(4-hydroxyphenyl)pyruvate + CO2 + NADH  (cytoplasm)
   Genes: 102608.4.27_24.peg

5. PrephenateNADP+ oxidoreductase(decarboxylating) (PPND2), EC 1.3.1.13
   NADP+ + Prephenate → 3-(4-hydroxyphenyl)pyruvate + CO2 + NADPH  (cytoplasm)
   Genes: HPF32_RS00145 or WP_000643473.1

6. ATP:[protein]-L-tyrosine O-phosphotransferase (receptor-type) (PTPT)
   ATP + H+ + Protein tyrosine ⇌ Protein Tyrosine Phosphate + ADP  (cytoplasm)
   Genes: WP_001168636.1

Genes: HPF32_RS05335, 102608.4.27_24.peg, HPF32_RS00145, WP_000643473.1, WP_001168636.1, 102608.4.683_10_21.peg